A KEGG organism pathway
Organism: Streptococcus pyogenes MGAS6180 (serotype M28) (Prokaryotes > Bacteria > Bacilli > Streptococcus)
The steps and any description are KEGG's general ones. This genome's genes are matched to them by orthology.

[Interactions and regulation (reference wiring, genes placed by orthology)]
fasB/fasC/rocA activates fasA by phosphorylation.
fasA induces expression of fasA and fasB/fasC/rocA.
Oxygen activates ciaH.
ciaH activates ciaR by phosphorylation.
comR induces expression of comX/comX.2.
luxS is linked to R-THMF (relation type not given).
lacD.1/lacD.2 inhibits rgg.
rgg induces expression of speB.
srtA is linked to srtK (relation type not given).
srtK activates srtR by phosphorylation.
srtR induces expression of srtA, M28_Spy0784 [lanB], M28_Spy0783 [lanC], srtT, srtK, srtR, srtF, srtE and srtG.

[Genes]
luxS (M28_Spy1390): autoinducer-2 production protein [K07173; EC 4.4.1.21]
trpG (M28_Spy1683): anthranilate synthase component II [K01658; EC 4.1.3.27]
fasB (M28_Spy0198): sensory transduction protein kinase [K07706; EC 2.7.13.3]
fasC (M28_Spy0199): sensory transduction protein kinase [K07706; EC 2.7.13.3]
rocA (M28_Spy1359): sensory transduction protein kinase [K07706; EC 2.7.13.3]
fasA (M28_Spy0200): response regulator [K07707]
slo (M28_Spy0139): streptolysin O [K11031]
ciaH (M28_Spy0919): sensor protein [K14982; EC 2.7.13.3]
ciaR (M28_Spy0920): transcriptional regulatory protein [K14983]
oppA (M28_Spy0244): oligopeptide-binding protein [K15580]
oppB (M28_Spy0245): oligopeptide transport system permease protein [K15581]
oppC (M28_Spy0246): oligopeptide transport system permease protein [K15582]
oppD (M28_Spy0247): oligopeptide transport ATP-binding protein [K15583]
oppF (M28_Spy0248): oligopeptide transport ATP-binding protein [K10823]
comR (M28_Spy0034): competence transcriptional regulator ComR [K20342]
comX (M28_Spy0251): competence-specific sigma factor ComX [K12296]
comX.2 (M28_Spy1607): competence-specific sigma factor [K12296]
mutR (M28_Spy0395): transcriptional regulator [K20373]
M28_Spy0428: transcriptional regulator [K20374]
dppA (M28_Spy1689): dipeptide-binding protein [K02035]
dppB (M28_Spy1690): dipeptide transport system permease protein [K02033]
dppC (M28_Spy1691): dipeptide transport system permease protein [K02034]
dppD (M28_Spy1692): dipeptide transport ATP-binding protein [K02031]
dppE (M28_Spy1693): dipeptide transport ATP-binding protein [K02032]
rgg (M28_Spy1724): transcriptional regulator [K20375]
speB (M28_Spy1721): pyrogenic exotoxin B [K01364; EC 3.4.22.10]
lacD.1 (M28_Spy1438): tagatose-bisphosphate aldolase [K01635; EC 4.1.2.40]
lacD.2 (M28_Spy1625): tagatose-bisphosphate aldolase [K01635; EC 4.1.2.40]
M28_Spy0202: hypothetical protein [K03217]
M28_Spy0286: inner membrane protein [K03217]
secE (M28_Spy1737): protein translocase subunit [K03073]
secG (M28_Spy0401): protein translocase subunit [K03075]
secY (M28_Spy0063): protein translocase subunit [K03076]
yajC (M28_Spy1665): protein translocase subunit [K03210]
secA (M28_Spy1524): protein translocase subunit [K03070; EC 7.4.2.8]
ftsY (M28_Spy0453): cell division protein [K03110]
ffh (M28_Spy0887): signal recognition particle, subunit FFH/SRP54 [K03106; EC 3.6.5.4]
srtA (M28_Spy0781): lantibiotic [K20482]
M28_Spy0784: serine (threonine) dehydratase [K20483; EC 3.13.2.4]
M28_Spy0783: lanthionine synthetase [K20484; EC 3.13.2.4]
srtT (M28_Spy0782): ABC transporter (ATP binding)-lantibiotic associated [K20485]
srtK (M28_Spy0780): sensor protein [K20487; EC 2.7.13.3]
srtR (M28_Spy0779): two-component response regulator [K20488]
srtF (M28_Spy0785): lantibiotic transport ATP-binding protein [K20490]
srtE (M28_Spy0786): lantibiotic transport permease protein [K20491]
srtG (M28_Spy0787): lantibiotic transport permease protein [K20492]
M28_Spy0421: long-chain-fatty-acid--CoA ligase

This pathway is Quorum sensing - Streptococcus pyogenes MGAS6180 (serotype M28).
KEGG pathway spb02024
Class: Cellular Processes > Cellular community - prokaryotes
